Tryptophan metabolism in Methyloversatilis universalis FAM5
Subsystem of AGORA 1.03 Methyloversatilis universalis FAM5, a genome-scale metabolic model of Methyloversatilis universalis FAM5. It holds 13 reactions and 15 genes.

1. 5-Hydroxy-L-Tryptophan Decarboxy-Lyase (5HLTDL), EC 4.1.1.28
   5-hydroxy-L-tryptophan + H+ → CO2 + serotonin(1+)  (cytosol)
   Genes: g.3.peg.3505 or g.3.peg.2226

2. 5-Hydroxykynurenamine Decarboxy-Lyase (5HXKYNDCL), EC 4.1.1.28
   5-hydroxykynurenine + H+ → 5-Hydroxykynurenamine + CO2  (cytosol)
   Genes: g.3.peg.2226 or g.3.peg.3505

3. Acetyl Coenzyme A C-Acetyltransferase (ACACT1r), EC 2.3.1.9
   2 Acetyl-CoA ⇌ Acetoacetyl-CoA + CoA  (cytosol)
   Genes: ((g.3.peg.1168 or g.3.peg.1762 or g.3.peg.1519)) or ((g.3.peg.1168 or g.3.peg.1519 or g.3.peg.3132 or g.3.peg.1762))

4. anthranilate synthase (ANS), EC 4.1.3.27
   chorismate + L-glutamine → anthranilate + L-glutamate(1-) + H+ + pyruvate  (cytosol)
   Genes: 1000565.3.peg.2424 or 1000565.3.peg.2425

5. anthranilate phosphoribosyltransferase (ANPRT), EC 2.4.2.18
   anthranilate + 5-Phospho-alpha-D-ribose 1-diphosphate → Diphosphate + N-(5-Phospho-D-ribosyl)anthranilate  (cytosol)
   Genes: 1000565.3.peg.2426

6. phosphoribosylanthranilate isomerase (PRAI), EC 5.3.1.24
   N-(5-Phospho-D-ribosyl)anthranilate ⇌ 1-(2-Carboxyphenylamino)-1-deoxy-D-ribulose 5-phosphate  (cytosol)
   Genes: 1000565.3.peg.2498

7. indole-3-glycerol-phosphate synthase (IGPS), EC 4.1.1.48
   1-(2-Carboxyphenylamino)-1-deoxy-D-ribulose 5-phosphate + H+ → C-(3-Indolyl)-glycerol 3-phosphate + CO2 + H2O  (cytosol)
   Genes: 1000565.3.peg.2427

8. tryptophan synthase (indoleglycerol phosphate) (TRPS1), EC 4.2.1.20
   C-(3-Indolyl)-glycerol 3-phosphate + L-serine → Glyceraldehyde 3-phosphate + H2O + L-tryptophan  (cytosol)
   Genes: 1000565.3.peg.2499 or 1000565.3.peg.2500

9. L-Tryptophan Decarboxy-Lyase (LTDCL), EC 4.1.1.28
   H+ + L-tryptophan → CO2 + tryptaminium  (cytosol)
   Genes: g.3.peg.3505 or g.3.peg.2226

10. tryptophan transaminase (TRPTA), EC 2.6.1.27
   2-Oxoglutarate + L-tryptophan ⇌ L-glutamate(1-) + Indolepyruvate  (cytosol)
   Genes: 1000565.3.peg.2279 or 1000565.3.peg.2557

11. tryptophan synthase (indoleglycerol phosphate) (TRPS3), EC 4.1.2.8, 4.2.1.20
   C-(3-Indolyl)-glycerol 3-phosphate → Glyceraldehyde 3-phosphate + Indole  (cytosol)
   Genes: 1000565.3.peg.2499 or 1000565.3.peg.2500

12. tryptophan synthase (indole) (TRPS2), EC 4.2.1.122, 4.2.1.20
   Indole + L-serine → H2O + L-tryptophan  (cytosol)
   Genes: 1000565.3.peg.2499 or 1000565.3.peg.2500

13. anthranilate synthase 2 (ANS2), EC 4.1.3.27
   chorismate + Ammonium → anthranilate + H2O + H+ + pyruvate  (cytosol)
   Genes: 1000565.3.peg.2424 or 1000565.3.peg.2425

Genes: g.3.peg.3505, g.3.peg.2226, g.3.peg.1168, g.3.peg.1762, g.3.peg.1519, g.3.peg.3132, 1000565.3.peg.2426, 1000565.3.peg.2424, 1000565.3.peg.2425, 1000565.3.peg.2427, 1000565.3.peg.2498, 1000565.3.peg.2499, 1000565.3.peg.2500, 1000565.3.peg.2279, 1000565.3.peg.2557